One subsystem of AGORA2 Escherichia coli KTE178, a genome-scale metabolic model of Escherichia coli KTE178, version 2.01: 33 reactions and 44 genes.

1. 6-phospho-beta-glucosidase, EC 3.2.1.86
   Water + Salicin 6-phosphate => 2-(Hydroxymethyl)phenol + D-Glucose 6-phosphate  (cytosol)
   Genes: A137_RS02255 or A137_RS06770
   MetaNetX MNXR68225

2. alpha-D-Glucose 6-phosphate ketol-isomerase, EC 5.3.1.9
   D-Glucose 6-phosphate <=> beta-D-glucose 6-phosphate  (cytosol)
   Genes: A137_RS24250
   MetaNetX MNXR69084

3. beta-D-Glucose 6-phosphate ketol-isomerase, EC 5.3.1.9
   beta-D-glucose 6-phosphate <=> D-Fructose 6-phosphate  (cytosol)
   Genes: A137_RS24250
   MetaNetX MNXR82946

4. Phosphofructokinase, EC 2.7.1.11
   ATP + D-Fructose 6-phosphate => ADP + D-Fructose 1,6-bisphosphate + proton  (cytosol)
   Genes: 1181726.3.2491_23.peg or 1181726.3.4953_22.peg
   MetaNetX MNXR102507

5. Fructose-Bisphosphate Aldolase, EC 4.1.2.13
   D-Fructose 1,6-bisphosphate <=> Dihydroxyacetone phosphate + Glyceraldehyde 3-phosphate  (cytosol)
   Genes: 1181726.3.2965_4.peg or 1181726.3.3792_5.peg or 1181726.3.4487_5.peg
   Rhea 14732; KEGG R01068; MetaNetX MNXR99459

6. Triose-Phosphate Isomerase, EC 5.3.1.1
   Dihydroxyacetone phosphate <=> Glyceraldehyde 3-phosphate  (cytosol)
   Genes: 1181726.3.4956_45.peg
   KEGG R01015; MetaNetX MNXR104918

7. Glyceraldehyde-3-Phosphate Dehydrogenase, EC 1.2.1.12, 1.2.1.59
   Glyceraldehyde 3-phosphate + Nicotinamide adenine dinucleotide + hydrogenphosphate <=> 3-Phospho-D-glyceroyl phosphate + proton + Nicotinamide adenine dinucleotide - reduced  (cytosol)
   Genes: 1181726.3.2182_11.peg
   Rhea 10303; KEGG R01061; MetaNetX MNXR100040

8. Acylphosphatase, EC 3.6.1.7
   3-Phospho-D-glyceroyl phosphate + Water => 3-Phospho-D-glycerate + proton + hydrogenphosphate  (cytosol)
   Genes: A137_RS17165
   KEGG R01515; MetaNetX MNXR95410

9. Phosphoglycerate Kinase, EC 2.7.2.3
   3-Phospho-D-glycerate + ATP <=> 3-Phospho-D-glyceroyl phosphate + ADP  (cytosol)
   Genes: 1181726.3.3793_30.peg
   Rhea 14804; KEGG R01512; MetaNetX MNXR102538

10. Phosphoglycerate Mutase, EC 5.4.2.1, 5.4.2.11, 5.4.2.12
   D-Glycerate 2-phosphate <=> 3-Phospho-D-glycerate  (cytosol)
   Genes: 1181726.3.1286_33.peg or 1181726.3.530_33.peg
   Rhea 15904; KEGG R01518; MetaNetX MNXR102547

11. Fructose-Bisphosphatase, EC 3.1.3.11
   D-Fructose 1,6-bisphosphate + Water => D-Fructose 6-phosphate + hydrogenphosphate  (cytosol)
   Genes: 1181726.3.304_8.peg or 1181726.3.3802_10.peg or 1181726.3.4962_10.peg
   MetaNetX MNXR99465

12. Glucose-6-Phosphate Isomerase, EC 5.3.1.9
   D-Glucose 6-phosphate <=> D-Fructose 6-phosphate  (cytosol)
   Genes: 1181726.3.55_27.peg
   MetaNetX MNXR102535

13. phosphoglucomutase, EC 5.4.2.2
   beta D-Glucose 1-phosphate <=> beta-D-glucose 6-phosphate  (cytosol)
   Genes: A137_RS14750
   MetaNetX MNXR6562

14. Phosphoglucomutase, EC 5.4.2.2, 5.4.2.5, 5.4.2.8
   D-Glucose 1-phosphate <=> D-Glucose 6-phosphate  (cytosol)
   Genes: A137_RS18670
   KEGG R08639; MetaNetX MNXR102548

15. Salicin 6 phosphate glucohydrolase, EC 3.2.1.86
   Water + Salicin 6-phosphate => 2-(Hydroxymethyl)phenol + beta-D-glucose 6-phosphate  (cytosol)
   Genes: A137_RS06770 or A137_RS02255
   MetaNetX MNXR54928

16. Arbutin 6-phosphate glucohydrolase, EC 3.2.1.86
   Arbutin 6-phosphate + Water => D-Glucose 6-phosphate + Hydroquinone  (cytosol)
   Genes: A137_RS02255 or A137_RS06770
   MetaNetX MNXR80352

17. Arbutin 6-phosphate glucohydrolase, EC 3.2.1.86
   Arbutin 6-phosphate + Water => beta-D-glucose 6-phosphate + Hydroquinone  (cytosol)
   Genes: A137_RS06770 or A137_RS02255
   MetaNetX MNXR79708

18. Acetyl Coenzyme A Synthetase, EC 6.2.1.1
   Acetate + ATP + Coenzyme A => Acetyl-CoA + AMP + Diphosphate  (cytosol)
   Genes: A137_RS23955
   Rhea 23179; KEGG R00235; MetaNetX MNXR95413

19. pyruvate dehydrogenase (dihydrolipoamide) reversible, EC 2.3.1.12
   S-Acetyldihydrolipoamide + Coenzyme A <=> Acetyl-CoA + dihydrolipoamide  (cytosol)
   Genes: A137_RS21360
   MetaNetX MNXR55828

20. pyruvate dehydrogenase (dihydrolipoamide dehydrogenase), EC 1.8.1.4
   dihydrolipoamide + Nicotinamide adenine dinucleotide => proton + lipoamide + Nicotinamide adenine dinucleotide - reduced  (cytosol)
   Genes: A137_RS21355 or A137_RS24070 or A137_RS21355 or A137_RS20395
   MetaNetX MNXR55548

21. alcohol dehydrogenase (ethanol), EC 1.1.1.1, 1.1.1.71
   Ethanol + Nicotinamide adenine dinucleotide <=> Acetaldehyde + proton + Nicotinamide adenine dinucleotide - reduced  (cytosol)
   Genes: A137_RS22930 or A137_RS20280 or A137_RS01410 or A137_RS18730 or A137_RS02915 or A137_RS15115 or A137_RS14030
   Rhea 25293; KEGG R00754; MetaNetX MNXR95725

22. 6-phospho-beta-glucosidase, EC 3.2.1.86
   6-Phospho-beta-D-glucosyl-(1,4)-D-glucose + Water => D-Glucose 6-phosphate + D-glucose  (cytosol)
   Genes: A137_RS02255 or A137_RS06770
   MetaNetX MNXR93692

23. aldose 1-epimerase (glucose), reversible, EC 5.1.3.3
   beta D-glucose <=> D-glucose  (cytosol)
   Genes: A137_RS18375 or A137_RS01395
   MetaNetX MNXR93728

24. Hexokinase (D-Glucose:ATP), EC 2.7.1.1, 2.7.1.2
   ATP + D-glucose => ADP + D-Glucose 6-phosphate + proton  (cytosol)
   Genes: A137_RS09275
   Rhea 17828; KEGG R00299; MetaNetX MNXR100612

25. Enolase, EC 4.2.1.11
   D-Glycerate 2-phosphate <=> Water + Phosphoenolpyruvate  (cytosol)
   Genes: 1181726.3.3628_3.peg
   Rhea 10167; KEGG R00658; MetaNetX MNXR97932

26. Pyruvate Kinase, EC 2.7.1.40
   ADP + proton + Phosphoenolpyruvate => ATP + Pyruvate  (cytosol)
   Genes: 1181726.3.2444_36.peg or 1181726.3.2630_36.peg
   Rhea 18160; KEGG R00200; MetaNetX MNXR103371

27. L-Lactate Dehydrogenase, EC 1.1.1.27
   L-lactate + Nicotinamide adenine dinucleotide <=> proton + Nicotinamide adenine dinucleotide - reduced + Pyruvate  (cytosol)
   Genes: A137_RS02840
   Rhea 23447; KEGG R00703; MetaNetX MNXR101040

28. phosphoenolpyruvate synthase, EC 2.7.9.2
   ATP + Water + Pyruvate => AMP + 2 proton + Phosphoenolpyruvate + hydrogenphosphate  (cytosol)
   Genes: A137_RS12955
   MetaNetX MNXR4414

29. fructose-1-phosphate kinase, EC 2.7.1.56
   ATP + D-Fructose 1-phosphate => ADP + D-Fructose 1,6-bisphosphate + proton  (cytosol)
   Genes: A137_RS10265 and unknown gene
   MetaNetX MNXR2301

30. Glucose-1-phosphatase, irreversible
   D-Glucose 1-phosphate + Water => D-glucose + hydrogenphosphate  (cytosol)
   Genes: A137_RS17040

31. glucose-1-phosphate adenylyltransferase, EC 2.7.7.27
   ATP + D-Glucose 1-phosphate + proton => ADP alpha-D-glucoside(2-) + Diphosphate  (cytosol)
   Genes: A137_RS03740 and unknown gene
   MetaNetX MNXR33815

32. ATPD-glucose 6-phosphotransferase, EC 2.7.1.1
   ATP + beta D-glucose => ADP + beta-D-glucose 6-phosphate + proton  (cytosol)
   Genes: A137_RS09275
   MetaNetX MNXR5673

33. Phosphofructokinase, EC 2.7.1.11
   ATP + D-Tagatose 6-phosphate => ADP + proton + D-Tagatose 1,6-biphosphate  (cytosol)
   Genes: (A137_RS10265 and unknown gene) or A137_RS01220
   MetaNetX MNXR4173

Genes: A137_RS02255, A137_RS06770, A137_RS23955, A137_RS17165, A137_RS22930, A137_RS20280, A137_RS01410, A137_RS18730, A137_RS02915, A137_RS15115, A137_RS14030, 1181726.3.3628_3.peg, 1181726.3.2965_4.peg, 1181726.3.3792_5.peg, 1181726.3.4487_5.peg, 1181726.3.304_8.peg, 1181726.3.3802_10.peg, 1181726.3.4962_10.peg, A137_RS10265, A137_RS17040, A137_RS24250, A137_RS18375, A137_RS01395, 1181726.3.2182_11.peg, A137_RS03740, A137_RS09275, A137_RS02840, A137_RS21360, A137_RS21355, A137_RS24070, A137_RS20395, 1181726.3.2491_23.peg, 1181726.3.4953_22.peg, A137_RS01220, 1181726.3.55_27.peg, 1181726.3.3793_30.peg, 1181726.3.1286_33.peg, 1181726.3.530_33.peg, A137_RS18670, A137_RS14750, A137_RS12955, 1181726.3.2444_36.peg, 1181726.3.2630_36.peg, 1181726.3.4956_45.peg

Subsystem: Glycolysis/gluconeogenesis